Vitamin B12 metabolism in Staphylococcus aureus subsp aureus IS 189
Subsystem of AGORA2 Staphylococcus aureus subsp aureus IS 189, a genome-scale metabolic model of Staphylococcus aureus subsp aureus IS 189, version 2.01. It holds 11 reactions and 3 genes.

reaction | equation | compartment | EC | gene rule | PMID
CBIAT: Cobinamide adenyltransferase | ATP + Cobinamide + H+ <=> Adenosyl cobinamide + triphosphate(5-) | cytosol | 2.5.1.17 | - | -
ADOCBIK: Adenosyl cobinamide kinase | Adenosyl cobinamide + ATP => Adenosyl cobinamide phosphate + ADP + H+ | cytosol | 2.7.1.156 | - | -
ACBIPGT: Adenosyl cobinamide phosphate guanyltransferase | Adenosyl cobinamide phosphate + GTP + H+ => Adenosine-GDP-cobinamide + Diphosphate | cytosol | 2.7.1.156 | - | -
ADOCBLS: Adenosylcobalamin 5-phosphate synthase | Adenosine-GDP-cobinamide + N1-(alpha-D-ribosyl)-5,6-dimethylbenzimidazole => Adenosylcobalamin + GMP + H+ | cytosol | 3.1.3.73 | - | -
CBLAT: cob(I)alamin adenosyltransferase | ATP + Cob(I)alamin + H+ <=> Adenosylcobalamin + triphosphate(5-) | cytosol | 2.5.1.17 | - | -
CPPPGO2: Oxygen Independent coproporphyrinogen-III oxidase | 2 S-Adenosyl-L-methionine + Coproporphyrinogen III => 2 CO2 + 2 5-Deoxyadenosine + 2 L-methionine + Protoporphyrinogen IX | cytosol | 1.3.99.22 | - | -
RZ5PP: alpha-ribazole 5-phosphate phosphatase | N1-(5-Phospho-alpha-D-ribosyl)-5,6-dimethylbenzimidazole + H2O => phosphate + N1-(alpha-D-ribosyl)-5,6-dimethylbenzimidazole | cytosol | 3.1.3.- | - | -
UPP3MT3: S adenosyl L methionine uroporphyrinogen III C methyltransferase | S-Adenosyl-L-methionine + Uroporphyrinogen III <=> S-Adenosyl-L-homocysteine + H+ + Precorrin 1 | cytosol | - | IS189_0737 | -
P1CM: S adenosyl L methionine precorrin 1 C methyltransferase | S-Adenosyl-L-methionine + Precorrin 1 <=> S-Adenosyl-L-homocysteine + dihydrosirohydrochlorin | cytosol | - | IS189_0737 | -
SHCHD2: sirohydrochlorin dehydrogenase (NAD) | dihydrosirohydrochlorin + NAD+ => H+ + NADH + sirohydrochlorin | cytosol | 1.3.1.76, 2.1.1.107 | 904787.3.1079_1.peg or 904787.3.391_2.peg | -
SHCHF: sirohydrochlorin ferrochelatase | Fe2+ + sirohydrochlorin => 3 H+ + Siroheme | cytosol | 2.1.1.107, 1.3.1.76, 4.99.1.4 | - | -